SRR9275023.asm1 (Gibbons-Lab/2021_microbiome_course_data): Sulfur metabolism
Organism: an organism or community that the file does not name
3 reactions and 1 gene.
The model file names no subsystems; reactions are grouped by the subsystem or pathway that their identifiers have in BiGG, VMH, KEGG or MetaCyc, so a group may be only a fragment of its pathway.

1. Adenosine 5'-phosphosulfate reductase; (APSR), EC 1.8.4.10
   Adenosine 5'-phosphosulfate + Reduced thioredoxin → AMP + 2 H+ + Sulfite + Oxidized thioredoxin  (cytosol)
   Genes: k141_20_14
   KEGG R07176; MetaNetX MNXR95901

2. Metanesulfonate reductase  NADPH2 (MSULR), EC 1.8.2.2
   Methanethiol + 3 H2O + 3 Nicotinamide adenine dinucleotide phosphate ⇌ 4 H+ + Methanesulfonate + 3 Nicotinamide adenine dinucleotide phosphate - reduced  (cytosol)
   MetaNetX MNXR101743

3. PAPSSH, EC 3.6.2.2
   2 H+ + Adenosine 3',5'-bisphosphate + Sulfate ⇌ H2O + 3'-Phosphoadenylyl sulfate  (cytosol)
   Rhea 11232, 11233; KEGG R00507; MetaNetX MNXR102378